One subsystem of Neisseria_meningitidis_MC58_SEED_model (yw595/SEED), a genome-scale metabolic model of Neisseria meningitidis MC58: 11 reactions and 11 genes.

reaction | equation | compartment | EC | gene rule | PMID
IMP 1,2-hydrolase (decyclizing) | H2O + IMP ⇌ FAICAR | cytosol | 2.1.2.3, 3.5.4.10 | peg.954 | -
10-Formyltetrahydrofolate:5'-phosphoribosyl-5-amino-4- | 10-Formyltetrahydrofolate + AICAR ⇌ Tetrahydrofolate + FAICAR | cytosol | 2.1.2.3 | peg.954 | -
10-Formyltetrahydrofolate:5'-phosphoribosylglycinamide | 10-Formyltetrahydrofolate + GAR ⇌ H+ + Tetrahydrofolate + N-Formyl-GAR | cytosol | 2.1.2.2 | peg.1507 | -
5'-Phosphoribosylformylglycinamide:L-glutamine amido-ligase | H2O + ATP + L-Glutamine + N-Formyl-GAR → ADP + Phosphate + L-Glutamate + H+ + 5'-Phosphoribosylformylglycinamidine | cytosol | 6.3.5.3 | peg.1922 | -
2-(Formamido)-N1-(5-phosphoribosyl)acetamidine cyclo-ligase | ATP + 5'-Phosphoribosylformylglycinamidine ⇌ ADP + Phosphate + H+ + AIR | cytosol | 6.3.3.1 | peg.1209 | -
1-(5-Phosphoribosyl)-5-amino-4-carboxyimidazole:L-aspartate ligase | ATP + L-Aspartate + 5'-Phosphoribosyl-4-carboxy-5-aminoimidazole → ADP + Phosphate + 2 H+ + SAICAR | cytosol | 6.3.2.6 | peg.733 | -
1-(5'-Phosphoribosyl)-5-amino-4-(N-succinocarboxamide)-imidazole | SAICAR ⇌ Fumarate + AICAR | cytosol | 4.3.2.2 | peg.274 | -
ATP:D-ribose-5-phosphate pyrophosphotransferase | ATP + ribose-5-phosphate ⇌ AMP + PRPP | cytosol | 2.7.6.1 | peg.850 | -
5-Phosphoribosylamine:pyrophosphate phosphoribosyltransferase | H2O + L-Glutamine + PRPP → PPi + L-Glutamate + 5-Phosphoribosylamine | cytosol | 2.4.2.14 | peg.666 | -
5-Phospho-D-ribosylamine:glycine ligase (ADP-forming) | ATP + Glycine + 5-Phosphoribosylamine → ADP + Phosphate + H+ + GAR | cytosol | 6.3.4.13 | peg.2070 | -
1-(5-Phospho-D-ribosyl)-5-amino-4-imidazolecarboxylate carboxy-lyase | H+ + 5'-Phosphoribosyl-4-carboxy-5-aminoimidazole → CO2 + AIR | cytosol | 4.1.1.21 | (peg.1385) or (peg.987) | -

Genes: peg.1922, peg.1507, peg.1209, peg.954, peg.2070, peg.666, peg.274, peg.733, peg.850, peg.1385, peg.987

Subsystem: De Novo Purine Biosynthesis